Pathway: Metabolic pathways - Pseudomonas chlororaphis PCL1606 (part 10 of 10)
KEGG pathway pcz01100
Organism: Pseudomonas chlororaphis PCL1606 (Prokaryotes > Bacteria > other Gammaproteobacteria > Pseudomonas)
Derived from the reference map by orthology, which does not show that the pathway is active here.
Only part of this genome's gene assignments is listed here.

Other genes on the map
PCL1606_41520: D-alanyl-D-alanine carboxypeptidase [K07259; EC 3.4.16.4, 3.4.21.-]
PCL1606_51030: penicillin-binding protein [K07259; EC 3.4.16.4, 3.4.21.-]
PCL1606_14340: hypothetical protein [K08738]
PCL1606_21030: L-ornithine 5-monooxygenase [K10531; EC 1.14.13.195, 1.14.13.196]
PCL1606_15600: sugar isomerase [K18479; EC 5.3.1.31]
PCL1606_03330: phosphorylcholine phosphatase [K21830; EC 3.1.3.75]

Modules complete in this genome
Valine/isoleucine biosynthesis, pyruvate => valine / 2-oxobutanoate => isoleucine (M00019)
Serine biosynthesis, glycerate-3P => serine (M00020)
Cysteine biosynthesis, serine => cysteine (M00021)
Shikimate pathway, phosphoenolpyruvate + erythrose-4P => chorismate (M00022)
Tryptophan biosynthesis, chorismate => tryptophan (M00023)
Phenylalanine biosynthesis, chorismate => phenylpyruvate => phenylalanine (M00024)
Riboflavin biosynthesis, plants and bacteria, GTP => riboflavin/FMN/FAD (M00125)
Tetrahydrofolate biosynthesis, GTP => THF (M00126)
Histidine biosynthesis, PRPP => histidine (M00026)
Ornithine biosynthesis, glutamate => ornithine (M00028)
Pyrimidine degradation, uracil => beta-alanine, thymine => 3-aminoisobutanoate (M00046)
De novo purine biosynthesis, PRPP + glutamine => IMP (M00048)
Adenine ribonucleotide biosynthesis, IMP => ADP,ATP (M00049)
Guanine ribonucleotide biosynthesis, IMP => GDP,GTP (M00050)
Pyrimidine ribonucleotide biosynthesis, UMP => UDP/UTP,CDP/CTP (M00052)
Cytochrome c oxidase, cbb3-type (M00156)
Deoxyribonucleotide biosynthesis, ADP/GDP/CDP/UDP => dATP/dGTP/dCTP/dUTP (M00053)
Leucine degradation, leucine => acetoacetate + acetyl-CoA (M00036)
Tyrosine biosynthesis, chorismate => arogenate => tyrosine (M00040)
beta-Oxidation, acyl-CoA synthesis (M00086)
CMP-KDO biosynthesis, ribulose-5P => CMP-KDO (M00063)
Cysteine biosynthesis, homocysteine + serine => cysteine (M00338)
Tyrosine degradation, tyrosine => homogentisate (M00044)
Histidine degradation, histidine => N-formiminoglutamate => glutamate (M00045)
Succinate dehydrogenase, prokaryotes (M00149)
Citrate cycle, first carbon oxidation, oxaloacetate => 2-oxoglutarate (M00010)
Citrate cycle, second carbon oxidation, 2-oxoglutarate => oxaloacetate (M00011)
Glycolysis, core module involving three-carbon compounds (M00002)
Gluconeogenesis, oxaloacetate => fructose-6P (M00003)
Pentose phosphate pathway (Pentose phosphate cycle) (M00004)
PRPP biosynthesis, ribose-5P => PRPP (M00005)
Pentose phosphate pathway, oxidative phase, glucose-6P => ribulose-5P (M00006)
NAD biosynthesis, aspartate => quinolinate => NAD (M00115)
Ubiquinone biosynthesis, prokaryotes, chorismate (+ polyprenyl-PP) => ubiquinol (M00117)
Glutathione biosynthesis, glutamate => glutathione (M00118)
Pentose phosphate pathway, non-oxidative phase, fructose-6P => ribose-5P (M00007)
Entner-Doudoroff pathway, glucose-6P => glyceraldehyde-3P + pyruvate (M00008)
Citrate cycle (TCA cycle, Krebs cycle) (M00009)
Proline biosynthesis, glutamate => proline (M00015)
Lysine biosynthesis, succinyl-DAP pathway, aspartate => lysine (M00016)
Threonine biosynthesis, aspartate => homoserine => threonine (M00018)
Heme biosynthesis, plants and bacteria, glutamate => heme (M00121)
Cobalamin biosynthesis, cobyrinate a,c-diamide => cobalamin (M00122)
Biotin biosynthesis, pimeloyl-ACP/CoA => biotin (M00123)
Pyridoxal phosphate biosynthesis, erythrose-4P => pyridoxal-P (M00124)
Assimilatory sulfate reduction, sulfate => H2S (M00176)
Homoprotocatechuate degradation, homoprotocatechuate => 2-oxohept-3-enedioate (M00533)
Cytochrome bc1 complex respiratory unit (M00151)
Cytochrome c oxidase, prokaryotes (M00155)
UDP-Glc biosynthesis, Glc => UDP-Glc (M00549)
Galactonate degradation, De Ley-Doudoroff pathway, galactonate => glycerate-3P (M00552)
Betaine biosynthesis, choline => betaine (M00555)
Glycine cleavage system (M00621)
Und-P-alpha-L-Ara4N biosynthesis, UDP-Glc => UDP-L-Ara4FN => Und-P-alpha-L-Ara4N (M00761)
Benzoate degradation, benzoate => catechol / methylbenzoate => methylcatechol (M00551)
Anthranilate degradation, anthranilate => catechol (M00637)
Catechol ortho-cleavage, catechol => 3-oxoadipate (M00568)
Isoleucine biosynthesis, threonine => 2-oxobutanoate => isoleucine (M00570)
Leucine biosynthesis, 2-oxoisovalerate => 2-oxoisocaproate (M00432)
Fatty acid biosynthesis, elongation (M00083)
Pyruvate oxidation, pyruvate => acetyl-CoA (M00307)
beta-Oxidation (M00087)
Phosphatidylethanolamine (PE) biosynthesis, PA => PS => PE (M00093)
Arginine biosynthesis, ornithine => arginine (M00844)
Siroheme biosynthesis, glutamyl-tRNA => siroheme (M00846)
dTDP-L-Rha biosynthesis, Glc-1P => dTDP-L-Rha (M00793)
Arginine succinyltransferase pathway, arginine => glutamate (M00879)
Lipoic acid biosynthesis, plants and bacteria, octanoyl-ACP => dihydrolipoyl-E2/H (M00881)
Molybdenum cofactor biosynthesis, GTP => molybdenum cofactor (M00880)
Pyrimidine deoxyribonucleotide biosynthesis, UDP => dTTP (M00938)
Betaine degradation, bacteria, betaine => pyruvate (M00975)
D-Arginine racemization, D-arginine => L-arginine (M00947)
Proline degradation, proline => glutamate (M00970)
Lysine degradation, bacteria, L-lysine => glutarate => succinate/acetyl-CoA (M00957)
Guanine ribonucleotide degradation, GMP => Urate (M00959)
UDP-GlcNAc biosynthesis, prokaryotes, Fru-6P => UDP-GlcNAc (M00909)
Adenine ribonucleotide degradation, AMP => Urate (M00958)
UDP-MurNAc biosynthesis, Fru-6P => UDP-MurNAc (M00995)
PreQ1 biosynthesis, GTP => 7-Aminomethyl-7-deazaguanine (M00988)
Achromobactin biosynthesis, serine + citrate => achromobactin (M01058)
UDP-GlcA/GalA biosynthesis, UDP-Glc => UDP-GlcA => UDP-GalA (M00999)
UDP-MurNAc biosynthesis, anhMurNAc => UDP-MurNAc (M00996)
Methylcitrate cycle (M00982)
GDP-Man biosynthesis, Fru-6P => GDP-Man (M01000)
GDP-D-Rha biosynthesis, GDP-Man => GDP-D-Rha (M01018)
